Cecum.out.p_ctg.gfa.seq.fa.len.circular.fa.045 (ParkinsonLab/ChickenGIT_modeling): bacterial bioluminescence
Organism: an organism or community that the file does not name
6 reactions and 1 gene.

reaction | equation | compartment | EC | gene rule | PMID
rxn06556_c0: Dodecanoyl-[acyl-carrier-protein] hydrolase | H2O + Dodecanoyl-ACP → H+ + ACP + ddca | cytosol | 3.1.2.21 | Cecum_out_p_ctg_gfa_seq_fa_len_circular__1704672_1706837 | -
rxn08433_c0: fatty-acyl-ACP hydrolase | H2O + Decanoyl-ACP → H+ + ACP + Decanoate | cytosol | 3.1.2.14 | - | -
rxn08434_c0: fatty-acyl-ACP hydrolase | H2O + Myristoyl-ACP → H+ + ACP + Myristic acid | cytosol | 3.1.2.14 | - | -
rxn08438_c0: fatty-acyl-ACP hydrolase | H2O + Octanoyl-ACP → H+ + ACP + octanoate | cytosol | 3.1.2.14 | - | -
rxn09456_c0: fatty-acyl-ACP hydrolase | H2O + Octadecanoyl-ACP → H+ + ACP + ocdca | cytosol | 3.1.2.14 | - | -
rxn34724_c0: RXN-9548 | H2O + Stearoyl-[acyl-carrier protein] → H+ + ACP + ocdca | cytosol | 3.1.2.14 | - | -